One subsystem of Generated by homology with MetaCyc database (JunGeng/Microbiota-D3), a genome-scale metabolic model of an organism or community that the file does not name: 3 reactions and 1 gene.

reaction | equation | compartment | EC | gene rule | PMID
geranyl pyrophosphate synthase;dimethylallyltransferase;geranylpyrophosphate synthase;geranyl diphosphate synthase;dimethylallyltranstransferase | dimethylallyl diphosphate + isopentenyl diphosphate → geranyl diphosphate + diphosphate | system | 2.5.1.1 | WP_056948325.1 | -
farnesyl diphosphate synthase;omega,E,E-farnesyl diphosphate synthase;farnesyl pyrophosphate synthase | isopentenyl diphosphate + geranyl diphosphate → (2E,6E)-farnesyl diphosphate + diphosphate | system | 2.5.1.10 | WP_056948325.1 | -
geranylgeranyl pyrophosphate synthase;geranylgeranyl diohosphate synthase;geranylgeranyl diphosphate synthase;omega,E,E,E-geranyl-geranyl diphosphate synthase;farnesyltranstransferase;fusicoccadiene synthase | isopentenyl diphosphate + (2E,6E)-farnesyl diphosphate → geranylgeranyl diphosphate + diphosphate | system | 2.5.1.29 | WP_056948325.1 | -

Subsystem: stellatic acid biosynthesis